Nostoc-punctiforme (paromita98/RECONSTRUCTION-OF-GENOME-SCALE-METABOLIC-MODEL): nicotine degradation IV
Organism: Nostoc punctiforme
23 reactions and 1 gene.

reaction | equation | compartment | EC | gene rule | PMID
UDPglucuronate beta-D-glucuronosyltransferase(acceptor-unspecific) | UDPglucuronate + Estrone ⇌ UDP + Estrone glucuronide | cytosol | 2.4.1.17 | - | -
UDPglucuronate beta-D-glucuronosyltransferase(acceptor-unspecific) | 2 H+ + 2 UDPglucuronate + Bilirubin → 2 UDP + Bilirubin-bisglucuronoside | cytosol | 2.4.1.17 | - | -
UDPglucuronate beta-D-glucuronosyltransferase(acceptor-unspecific) | UDPglucuronate + Androsterone ⇌ UDP + Androsterone glucuronide | cytosol | 2.4.1.17 | - | -
17beta-hydroxysteroid UDP-glucuronosyltransferase | UDPglucuronate + Testosterone ⇌ UDP + Testosterone glucuronide | cytosol | 2.4.1.17 | - | -
rxn02078 | H+ + UDPglucuronate + Tretin M → UDP + Retinoyl glucuronide | cytosol | 2.4.1.17 | - | -
UDPglucuronate beta-D-glucuronosyltransferase(acceptor-unspecific) | UDPglucuronate + Estradiol ⇌ UDP + Estradiol-17beta 3-glucuronide | cytosol | 2.4.1.17 | - | -
N,N-dimethylaniline,NADPH:oxygen oxidoreductase(N-oxide-forming) | H+ + O2 + NADPH + N,N-Dimethylaniline ⇌ H2O + NADP + N,N-Dimethylaniline N-oxide | cytosol | 1.14.13.8, 1.13.12.11 | NC_010628_1_2520117_2518579 | -
UDPglucuronate beta-D-glucuronosyltransferase(acceptor-unspecific) | UDPglucuronate + Etiocholan-3alpha-ol-17-one ⇌ UDP + Etiocholan-3alpha-ol-17-one 3-glucuronide | cytosol | 2.4.1.17 | - | -
UDPglucuronate beta-D-glucuronosyltransferase(acceptor-unspecific) | UDPglucuronate + 2-Methoxyestrone ⇌ UDP + 2-Methoxyestrone 3-glucuronide | cytosol | 2.4.1.17 | - | -
UDPglucuronate beta-D-glucuronosyltransferase(acceptor-unspecific) | UDPglucuronate + 2-Methoxyestradiol-17beta ⇌ UDP + 2-Methoxy-estradiol-17beta 3-glucuronide | cytosol | 2.4.1.17 | - | -
UDPglucuronate beta-D-glucuronosyltransferase(acceptor-unspecific) | UDPglucuronate + Estriol ⇌ UDP + 16-Glucuronide-estriol | cytosol | 2.4.1.17 | - | -
N,N,N-trimethylamine,NADPH:oxygen oxidoreductase (N-oxide-forming) | O2 + NADH + (CH3)3N → H2O + NAD + (CH3)3NO | cytosol | 1.14.13.8, 1.13.12.11 | NC_010628_1_2520117_2518579 | -
UDP-glucuronate beta-D-glucuronosyltransferase | UDPglucuronate + Trichloroethanol ⇌ UDP + Urochloralic acid | cytosol | 2.4.1.17 | - | -
rxn11787 | UDPglucuronate + SN-38 ⇌ UDP + SN-38G | cytosol | 2.4.1.17 | - | -
rxn11789 | UDPglucuronate + Codeine ⇌ UDP + Codeine-6-glucuronide | cytosol | 2.4.1.17 | - | -
rxn11790 | UDPglucuronate + Morphine ⇌ UDP + Morphine-3-glucuronide | cytosol | 2.4.1.17 | - | -
rxn11791 | UDPglucuronate + Morphine ⇌ UDP + Morphine-6-glucuronide | cytosol | 2.4.1.17 | - | -
tamoxifen,NADPH:oxygen oxidoreductase (N-oxide-forming) | O2 + NADPH + Tamoxifen ⇌ H2O + NADP + Tamoxifen N-oxide | cytosol | 1.14.13.8, 1.13.12.11 | NC_010628_1_2520117_2518579 | -
UDPglucuronate beta-D-glucuronosyltransferase (acceptor-unspecific) | UDPglucuronate + ROH ⇌ UDP + Glucuronide | cytosol | 2.4.1.17 | - | -
UDP-glucuronate glucuronohydrolase | H2O + UDPglucuronate → UDP + Glucuronate | cytosol | 2.4.1.17 | - | -
UDP-glucuronate glucuronohydrolase | H2O + UDPglucuronate → UDP + beta-D-Glucuronic acid | cytosol | 2.4.1.17 | - | -
R09426 | UDPglucuronate + 4-(Methylnitrosamino)-1-(3-pyridyl)-1-butanol ⇌ UDP + 4-(Methylnitrosamino)-1-(3-pyridyl)-1-butanol glucuronide | cytosol | 2.4.1.17 | - | -
R09427 | H+ + UDPglucuronate + 4-(Methylnitrosamino)-1-(3-pyridyl)-1-butanol ⇌ UDP + NNAL-N-glucuronide | cytosol | 2.4.1.17 | - | -